AGORA2 Streptococcus mutans W6: Ubiquinone and other terpenoid-quinone biosynthesis
Organism: Streptococcus mutans W6
16 reactions and 1 gene.

- chorismate -> 4-hydroxybenzoate + Pyruvate in the cytosol. Chorismate pyruvate lyase (EC 4.1.3.40), no gene assigned.
- 4-hydroxybenzoate + all-trans-Octaprenyl diphosphate -> 3-Octaprenyl-4-hydroxybenzoate + Diphosphate in the cytosol. Hydroxybenzoate octaprenyltransferase (EC 2.5.1.39), no gene assigned.
- 3-Octaprenyl-4-hydroxybenzoate + proton -> 2-Octaprenylphenol + Carbon dioxide in the cytosol. Octaprenyl-hydroxybenzoate decarboxylase (EC 4.1.1.-), no gene assigned.
- 2-Octaprenylphenol + 2 ATP + 3 Water + Nicotinamide adenine dinucleotide -> 2-Octaprenyl-6-hydroxyphenol + 2 ADP + 3 proton + Nicotinamide adenine dinucleotide - reduced + 2 hydrogenphosphate in the cytosol. 2-Octaprenylphenol hydroxylase (anaerobic), no gene assigned.
- 2-Octaprenyl-6-hydroxyphenol + S-Adenosyl-L-methionine -> 2-Octaprenyl-6-methoxyphenol + S-Adenosyl-L-homocysteine + proton in the cytosol. 2-octaprenyl-6-hydroxyphenol methylase (EC 2.1.1.222, 2.1.1.64), no gene assigned.
- 2-Octaprenyl-6-methoxyphenol + 2 ATP + 3 Water + Nicotinamide adenine dinucleotide -> 2-Octaprenyl-6-methoxy-1,4-benzoquinol + 2 ADP + 3 proton + Nicotinamide adenine dinucleotide - reduced + 2 hydrogenphosphate in the cytosol. 2-octaprenyl-6-methoxyphenol hydroxylase (anaerobic) (EC 1.14.13.-), no gene assigned.
- 2-Octaprenyl-6-methoxy-1,4-benzoquinol + S-Adenosyl-L-methionine -> 2-Octaprenyl-3-methyl-6-methoxy- 1,4-benzoquinol + S-Adenosyl-L-homocysteine + proton in the cytosol. 2-Octaprenyl-6-methoxy-benzoquinol methylase (EC 2.1.1.201), no gene assigned.
- 2-Octaprenyl-3-methyl-6-methoxy- 1,4-benzoquinol + 2 ATP + 3 Water + Nicotinamide adenine dinucleotide -> 2-Octaprenyl-3-methyl-5-hydroxy-6-methoxy-1,4-benzoquinol + 2 ADP + 3 proton + Nicotinamide adenine dinucleotide - reduced + 2 hydrogenphosphate in the cytosol. 2-Octaprenyl-3-methyl-6-methoxy-1,4-benzoquinol hydroxylase (anaerobic) (EC 1.14.13.-), no gene assigned.
- 2-Octaprenyl-3-methyl-5-hydroxy-6-methoxy-1,4-benzoquinol + S-Adenosyl-L-methionine -> S-Adenosyl-L-homocysteine + proton + Ubiquinol-8 in the cytosol. 3-Dimethylubiquinonol 3-methyltransferase (EC 2.1.1.64), no gene assigned.
- 2-Demethylmenaquinone 8 + S-Adenosyl-L-methionine <-> S-Adenosyl-L-homocysteine + proton + Menaquinone 8 in the cytosol. S-adenosylmethione:2-demthylmenaquinone methyltransferase (menaquinone 8), encoded by 857122.3.1524.peg.
- 2-Oxoglutarate + proton + Isochorismate <-> 2-Succinyl-6-hydroxy-2,4-cyclohexadiene-1-carboxylate + Carbon dioxide + Pyruvate in the cytosol. 2 succinyl 6 hydroxy 2 4 cyclohexadiene 1 carboxylate synthase (EC 4.2.99.20, 2.2.1.9), no gene assigned.
- 2-Succinyl-6-hydroxy-2,4-cyclohexadiene-1-carboxylate -> Water + o-Succinylbenzoate in the cytosol. O-succinylbenzoate-CoA synthase (EC 4.2.1.-), no gene assigned.
- ATP + Coenzyme A + o-Succinylbenzoate -> AMP + Diphosphate + O-Succinylbenzoyl-CoA in the cytosol. o-succinylbenzoate-CoA ligase (EC 6.2.1.26), no gene assigned.
- O-Succinylbenzoyl-CoA -> Coenzyme A + 1,4-Dihydroxy-2-naphthoate in the cytosol. naphthoate synthase (EC 4.1.3.36), no gene assigned.
- 1,4-Dihydroxy-2-naphthoate + all-trans-Octaprenyl diphosphate -> 2-Demethylmenaquinone 8 + Carbon dioxide + proton + Diphosphate in the cytosol. 1,4-dihydroxy-2-naphthoate octaprenyltransferase, no gene assigned.
- chorismate <-> Isochorismate in the cytosol. isochorismate synthase (EC 5.4.99.6), no gene assigned.